Reactions with no subsystem in Lactiplantibacillus plantarum (part 2 of 2)
Subsystem of Lactobacillus plantarum strain JSA22 (Tjmoutinho/Lactobacillus), a genome-scale metabolic model of Lactiplantibacillus plantarum. It holds 290 reactions and 248 genes.

reaction | equation | compartment | EC | gene rule | PMID
12-methyl-tetra-decanoyl-ACP:malonyl-[acyl-carrier-protein] C-acyltransferase (decarboxylating) | Malonyl-acyl-carrierprotein- + 12-methyl-tetra-decanoyl-ACP => CO2 + ACP + 14-methyl-3-oxo-hexa-decanoyl-ACP | cytosol | 2.3.1.0 | (1590_._306_._peg_._1589 or 1590_._306_._peg_._598) and 1590_._306_._peg_._1593 | -
14-methyl-3-oxo-hexa-decanoyl-ACP:NADP+ oxidoreductase | NADPH + H+ + 14-methyl-3-oxo-hexa-decanoyl-ACP => NADP + 14-methyl-3-hydroxy-hexa-decanoyl-ACP | cytosol | 1.1.1.0 | - | -
14-methyl-3-hydroxy-hexa-decanoyl-ACP hydro-lyase | 14-methyl-3-hydroxy-hexa-decanoyl-ACP => H2O + 14-methyl-trans-hexa-dec-2-enoyl-ACP | cytosol | 4.2.1.0 | - | -
14-methyl-trans-hexa-dec-2-enoyl-ACP:NAD+ oxidoreductase (A-specific) | NADH + H+ + 14-methyl-trans-hexa-dec-2-enoyl-ACP => NAD + 14-methyl-hexa-decanoyl-ACP | cytosol | 1.3.1.0 | 1590_._306_._peg_._1599 | -
DNA replication | => DNA replication | cytosol | - | 1590_._306_._peg_._1 and 1590_._306_._peg_._1086 and 1590_._306_._peg_._1451 and 1590_._306_._peg_._1543 and 1590_._306_._peg_._1559 and 1590_._306_._peg_._1737 and 1590_._306_._peg_._1738 and 1590_._306_._peg_._1745 and 1590_._306_._peg_._1770 and 1590_._306_._peg_._1779 and 1590_._306_._peg_._1780 and 1590_._306_._peg_._1787 and 1590_._306_._peg_._1981 and 1590_._306_._peg_._2 and 1590_._306_._peg_._5 and 1590_._306_._peg_._6 and 1590_._306_._peg_._701 and 1590_._306_._peg_._707 and 1590_._306_._peg_._8 | -
ATP:guanidinoethyyl-methyl-phosphate phosphotransferase | ATP + Guanidinoethyl methyl phosphate <=> ADP + H+ + N'-Phosphoguanidinoethyl methyl phosphate | cytosol | 2.7.3.7 | 1590_._306_._peg_._830 | -
ATP:D-ribose-5-phosphate 1-phosphotransferase | ATP + H+ + ribose-5-phosphate <=> ADP + Ribose 1,5-bisphosphate | cytosol | 2.7.1.18 | 1590_._306_._peg_._2205 | -
isopentadecanoyl-lipoteichoic acid synthesis (n=24), linked, glucose substituted | 24 UDP-glucose + Isopentadecanoyllipoteichoic acid (n=24), linked, unsubstituted <=> 24 UDP + Isopentadecanoyllipoteichoic acid (n=24), linked, glucose substituted | cytosol | 2.4.1.52 | 1590_._306_._peg_._1226 or 1590_._306_._peg_._1243 or 1590_._306_._peg_._1244 or 1590_._306_._peg_._1245 | -
isohexadecanoyl-phosphatidate cytidylyltransferase | CTP + 1,2-diisohexadecanoyl-sn-glycerol 3-phosphate <=> PPi + H+ + CDP-1,2-diisohexadecanoylglycerol | cytosol | 2.7.7.41 | 1590_._306_._peg_._1909 | -
rxn03463 | CMP-N-acetylneuraminate + GT1a <=> CMP + H+ + GQ1 | cytosol | 2.4.99.8 | 1590_._306_._peg_._1531 | -
Acylneuraminyl hydrolase | Neu5Ac + GT1b <=> H2O + GQ1 | cytosol | 3.2.1.18 | 1590_._306_._peg_._3267 | -
Lactose galactohydrolase | H2O + LACT <=> D-Glucose + Galactose | cytosol | 3.2.1.108, 3.2.1.23 | 1590_._306_._peg_._3138 or 1590_._306_._peg_._3125 or 1590_._306_._peg_._3139 or 1590_._306_._peg_._3125 | -
Maltodextrin glucosidase (maltopentaose) | H2O + Maltopentaose <=> D-Glucose + Maltotetraose | cytosol | - | 1590_._306_._peg_._179 or 1590_._306_._peg_._194 or 1590_._306_._peg_._197 | -
Maltodextrin glucosidase (maltohexaose) | H2O + Maltohexaose <=> D-Glucose + Maltopentaose | cytosol | - | 1590_._306_._peg_._179 or 1590_._306_._peg_._194 or 1590_._306_._peg_._197 | -
Maltodextrin glucosidase (maltotetraose) | H2O + Maltotetraose <=> D-Glucose + Amylotriose | cytosol | - | 1590_._306_._peg_._179 or 1590_._306_._peg_._194 or 1590_._306_._peg_._197 | -
D-glucose aldose-ketose-isomerase | D-Glucose <=> D-Fructose | cytosol | 5.3.1.5 | 1590_._306_._peg_._2305 | -
ATP:D-fructose 6-phosphotransferase | ATP + D-Fructose <=> ADP + H+ + D-fructose-6-phosphate | cytosol | 2.7.1.1, 2.7.1.4 | 1590_._306_._peg_._189 or 1590_._306_._peg_._3274 | -
ITP:D-fructose-6-phosphate 1-phosphotransferase | ITP + D-fructose-6-phosphate <=> H+ + IDP + D-fructose-1,6-bisphosphate | cytosol | 2.7.1.11 | 1590_._306_._peg_._1260 or 1590_._306_._peg_._977 | -
UTP:D-fructose-6-phosphate 1-phosphotransferase | UTP + D-fructose-6-phosphate <=> UDP + H+ + D-fructose-1,6-bisphosphate | cytosol | 2.7.1.11 | 1590_._306_._peg_._1260 or 1590_._306_._peg_._977 | -
ADP:D-fructose-6-phosphate 1-phosphotransferase | ADP + D-fructose-6-phosphate <=> AMP + 2 H+ + D-fructose-1,6-bisphosphate | cytosol | 2.7.1.146 | 1590_._306_._peg_._2087 or 1590_._306_._peg_._3296 | -
CTP:D-fructose-6-phosphate 1-phosphotransferase | CTP + D-fructose-6-phosphate <=> H+ + CDP + D-fructose-1,6-bisphosphate | cytosol | 2.7.1.11 | 1590_._306_._peg_._1260 or 1590_._306_._peg_._977 | -
D-Mannitol-1-phosphate:NAD+ 5-oxidoreductase | NAD + D-mannitol-1-phosphate <=> NADH + H+ + D-fructose-6-phosphate | cytosol | 1.1.1.17 | 1590_._306_._peg_._234 or 1590_._306_._peg_._234 | -
D-mannose-6-phosphate aldose-ketose-isomerase | D-mannose-6-phosphate <=> D-fructose-6-phosphate | cytosol | 5.3.1.8 | 1590_._306_._peg_._2208 | -
D-glucose-6-phosphate aldose-ketose-isomerase | D-glucose-6-phosphate <=> D-fructose-6-phosphate | cytosol | 5.3.1.9 | 1590_._306_._peg_._2305 | -
Maltodextrin glucosidase (maltoheptaose) | H2O + Maltoheptaose <=> D-Glucose + Maltohexaose | cytosol | - | 1590_._306_._peg_._179 or 1590_._306_._peg_._194 or 1590_._306_._peg_._197 | -
beta-glucosidase (methyl-alpha-D-glucoside) | H2O + alpha-Methyl-D-glucoside <=> D-Glucose + Methanol | cytosol | 3.2.1.21 | 1590_._306_._peg_._3267 | -
beta-glucosidase | H2O + beta-Methylglucoside <=> D-Glucose + Methanol | cytosol | 3.2.1.21 | 1590_._306_._peg_._3267 | -
Gal-beta1->3GalNAc-beta1->4Gal-beta1->4Glc-beta1->1'Cer galactohydrolase | H2O + GA1 <=> Galactose + GA2 | cytosol | 3.2.1.23 | 1590_._306_._peg_._3125 | -
rxn06752 | H2O + GM2 <=> Neu5Ac + GA2 | cytosol | 3.2.1.18 | 1590_._306_._peg_._3267 | -
rxn06394 | Neu5Ac + LacCer <=> H2O + GM3 | cytosol | 3.2.1.18 | 1590_._306_._peg_._3267 | -
rxn03467 | H2O + GT1b <=> Neu5Ac + GD1b | cytosol | 3.2.1.18 | 1590_._306_._peg_._3267 | -
rxn06760 | Neu5Ac + GM1 <=> H2O + GD1a | cytosol | 3.2.1.18 | 1590_._306_._peg_._3267 | -
rxn03185 | CMP-N-acetylneuraminate + GD1a <=> CMP + H+ + GT1b | cytosol | 2.4.99.8 | 1590_._306_._peg_._1531 | -
rxn06759 | CMP-N-acetylneuraminate + GM1 <=> CMP + H+ + GD1b | cytosol | 2.4.99.8 | 1590_._306_._peg_._1531 | -
ATP:nucleoside-phosphate phosphotransferase | ATP + Nucleoside phosphate <=> ADP + NDP | cytosol | 2.7.4.4 | 1590_._306_._peg_._1540 | -
myristoyl-lipoteichoic acid synthesis (n=24), unlinked, D-alanine substituted | 24 ATP + 24 D-Alanine + Myristoyllipoteichoic acid (n=24), linked, unsubstituted => 24 PPi + 24 AMP + 50 H+ + Myristoyllipoteichoic acid (n=24), linked, D-alanine substituted | cytosol | - | 1590_._306_._peg_._1879 | -
L-Serine hydro-lyase (adding homocysteine) | L-Serine + Homocysteine <=> H2O + Cystathionine | cytosol | 4.2.1.22 | 1590_._306_._peg_._245 or 1590_._306_._peg_._245 | -
CDP-diacylglycerol synthetase (n-C14:1) | CTP + 1,2-ditetradec-7-enoyl-sn-glycerol 3-phosphate <=> PPi + H+ + CDP-1,2-ditetradec-7-enoylglycerol | cytosol | 2.7.7.41 | 1590_._306_._peg_._1909 | -
NADH dehydrogenase (menaquinone-8 & 0 protons) | NADH + H+ + Menaquinone 8 => NAD + Menaquinol 8 | cytosol | 1.6.5.3 | 1590_._306_._peg_._299 | -
quinone reductase | NADH + H+ + 2-Demethylmenaquinone 8 => NAD + 2-Demethylmenaquinol 8 | cytosol | 1.6.5.2, 1.6.5.3 | 1590_._306_._peg_._299 | -
rxn02687 | NAD + (R)-Mandelate <=> NADH + H+ + Benzoylformate | cytosol | 1.1.1.379, 1.2.1.- | 1590_._306_._peg_._2360 | -
ATP:sedoheptulose 1-phosphotransferase | ATP + Volemulose <=> ADP + Sedoheptulose 1-phosphate | cytosol | 2.7.1.3 | 1590_._306_._peg_._887 | -
reduced-riboflavin:NAD+ oxidoreductase | NADH + 2 H+ + Riboflavin <=> NAD + Reduced riboflavin | cytosol | 1.5.1.30, 1.5.1.41 | 1590_._306_._peg_._1528 | -
2-Acetolactate carboxy-lyase | H+ + ALCTT => CO2 + ACTN | cytosol | 4.1.1.5 | 1590_._306_._peg_._1889 | -
NAD kinase (dTTP) | NAD + TTP <=> NADP + H+ + dTDP | cytosol | 2.7.1.23 | 1590_._306_._peg_._2059 | -
methionyl aminopeptidase | H2O + gly-pro-L => Glycine + L-Proline | cytosol | - | 1590_._306_._peg_._246 or 1590_._306_._peg_._1524 | -
(S)-2-methylbutanoyl-CoA:oxygen 2,3-oxidoreductase | O2 + 2 2-Methylbutyryl-CoA <=> 2 H2O + 2 Tiglyl-CoA | cytosol | 1.3.99.2 | 1590_._306_._peg_._3170 or 1590_._306_._peg_._3172 | -
isotetradecanoyl-phosphatidate cytidylyltransferase | CTP + 1,2-diisotetradecanoyl-sn-glycerol 3-phosphate <=> PPi + H+ + CDP-1,2-diisotetradecanoylglycerol | cytosol | 2.7.7.41 | 1590_._306_._peg_._1909 | -
lactate oxidation | L-Lactate + Ubiquinone-8 => Pyruvate + Ubiquinol-8 | cytosol | 1.1.2.3 | 1590_._306_._peg_._1048 or 1590_._306_._peg_._1184 or 1590_._306_._peg_._2178 or 1590_._306_._peg_._336 or 1590_._306_._peg_._482 | -
2-Acetolactate pyruvate-lyase (carboxylating) | TPP + ALCTT <=> Pyruvate + 2-Hydroxyethyl-ThPP | cytosol | 2.2.1.6 | 1590_._306_._peg_._972 | -
Biuret amidohydrolase | H2O + H+ + Biuret <=> CO2 + NH3 + Urea | cytosol | 3.5.1.84 | 1590_._306_._peg_._2004 or 1590_._306_._peg_._2671 | -
D-ribose aldose-ketose-isomerase | D-Ribose <=> D-Ribulose | cytosol | 5.3.1.20 | 1590_._306_._peg_._1577 | -
isopentadecanoyl-lipoteichoic acid synthesis (n=24), unlinked, D-alanine substituted | 24 ATP + 24 D-Alanine + Isopentadecanoyllipoteichoic acid (n=24), linked, unsubstituted => 24 PPi + 24 AMP + 48 H+ + Isopentadecanoyllipoteichoic acid (n=24), linked, D-alanine substituted | cytosol | - | 1590_._306_._peg_._1879 | -
14-methyl-trans-pentadec-2-enoyl-ACP:NAD+ oxidoreductase (A-specific) | NADH + H+ + 14-methyl-trans-pentadec-2-enoyl-ACP => NAD + 14-methyl-pentadecanoyl-ACP | cytosol | 1.3.1.0 | 1590_._306_._peg_._1599 | -
Undecaprenyl-diphospho-N-acetylmuramoyl-(N-acetylglucosamine)- | ATP + NH3 + Undecaprenyl-diphospho-N-acetylmuramoyl-(N-acetylglucosamine)-L-alanyl-D-glutamyl-L-lysyl-D-alanyl-D-alanine => ADP + Phosphate + H+ + Undecaprenyl-diphospho-N-acetylmuramoyl-(N-acetylglucosamine)-L-alanyl-D-glutaminyl-L-lysyl-D-alanyl-D-alanine | cytosol | 6.3.1.2 | 1590_._306_._peg_._1511 | -
10-methyl-trans-undec-2-enoyl-ACP:NAD+ oxidoreductase (A-specific) | NADH + H+ + 10-methyl-trans-undec-2-enoyl-ACP => NAD + 10-methyl-undecanoyl-ACP | cytosol | 1.3.1.0 | 1590_._306_._peg_._1599 | -
10-methyl-undecanoyl-ACP:malonyl-[acyl-carrier-protein] C-acyltransferase (decarboxylating) | Malonyl-acyl-carrierprotein- + 10-methyl-undecanoyl-ACP => CO2 + ACP + 12-methyl-3-oxo-tridecanoyl-ACP | cytosol | 2.3.1.0 | (1590_._306_._peg_._1589 or 1590_._306_._peg_._598) and 1590_._306_._peg_._1593 | -
6-methyl-trans-hept-2-enoyl-ACP:NAD+ oxidoreductase (A-specific) | NADH + H+ + 6-methyl-trans-hept-2-enoyl-ACP => NAD + 6-methyl-heptanoyl-ACP | cytosol | 1.3.1.0 | 1590_._306_._peg_._1599 | -
6-methyl-heptanoyl-ACP:malonyl-[acyl-carrier-protein] C-acyltransferase (decarboxylating) | Malonyl-acyl-carrierprotein- + 6-methyl-heptanoyl-ACP => CO2 + ACP + 8-methyl-3-oxo-nonanoyl-ACP | cytosol | 2.3.1.0 | (1590_._306_._peg_._1589 or 1590_._306_._peg_._598) and 1590_._306_._peg_._1593 | -
guanylate kinase (GMP:dATP) | H+ + dATP + GMP <=> GDP + dADP | cytosol | - | 1590_._306_._peg_._1540 | -
rxn03282 | NAD + 5beta-Cholestane-3alpha,7alpha,26-triol <=> NADH + H+ + 3alpha,7alpha-Dihydroxy-5beta-cholestan-26-al | cytosol | 1.1.1.1 | 1590_._306_._peg_._1583 or 1590_._306_._peg_._2610 or 1590_._306_._peg_._2772 or 1590_._306_._peg_._316 or 1590_._306_._peg_._3298 | -
Isomaltose 6-alpha-D-glucanohydrolase | H2O + Brachiose => 2 D-Glucose | cytosol | 3.2.1.10 | 1590_._306_._peg_._179 or 1590_._306_._peg_._194 or 1590_._306_._peg_._197 | -
RNA transcription | => RNA transcription | cytosol | - | 1590_._306_._peg_._1015 and 1590_._306_._peg_._1558 and 1590_._306_._peg_._1844 and 1590_._306_._peg_._1902 and 1590_._306_._peg_._3321 and 1590_._306_._peg_._55 and 1590_._306_._peg_._56 and 1590_._306_._peg_._983 and 1590_._306_._peg_._984 | -
farnesyl-diphosphate:farnesyl-diphosphate farnesyltransferase (4,4'-diapophytoene forming) | 2 PPi + 2 H+ + Dehydrosqualene => 2 Farnesyldiphosphate | cytosol | 2.5.1.96 | 1590_._306_._peg_._2973 | -
N-Methylhexanamide amidohydrolase | H2O + N-Methylhexanamide <=> Methanamine + Hexanoate | cytosol | 3.5.1.39 | 1590_._306_._peg_._2131 | -
CDP-diacylglycerol synthetase (n-C12:0) | CTP + 1,2-didodecanoyl-sn-glycerol 3-phosphate <=> PPi + H+ + CDP-1,2-didodecanoylglycerol | cytosol | 2.7.7.41 | 1590_._306_._peg_._1909 | -
alpha-D-Hexose 1-phosphate 1,6-phosphomutase | alpha-D-Hexose 1-phosphate <=> alpha-D-Hexose 6-phosphate | cytosol | 5.4.2.2 | 1590_._306_._peg_._28 or 1590_._306_._peg_._80 | -
aldehyde dehydrogenase (aminoacetaldehyde, NAD) | H2O + NAD + Aminoacetaldehyde => NADH + Glycine + 2 H+ | cytosol | - | 1590_._306_._peg_._65 | -
Acetyl-CoA:maltose O-acetyltransferase | Acetyl-CoA + Maltose => CoA + Acetyl-maltose | cytosol | 2.3.1.79 | 1590_._306_._peg_._3200 | -
isotetradecanoyl-lipoteichoic acid synthesis (n=24), unlinked, D-alanine substituted | 24 ATP + 24 D-Alanine + Isotetradecanoyllipoteichoic acid (n=24), linked, unsubstituted => 24 PPi + 24 AMP + 48 H+ + Isotetradecanoyllipoteichoic acid (n=24), linked, D-alanine substituted | cytosol | - | 1590_._306_._peg_._1879 | -
aminopeptidase | H2O + Ala-Leu => L-Alanine + L-Leucine | cytosol | 3.4.13.18 | 1590_._306_._peg_._246 or 1590_._306_._peg_._1524 | -
Secondary_alcohol:NAD+ oxidoreductase | NAD + Secondary alcohol <=> NADH + H+ + Ketone | cytosol | 1.1.1.1 | 1590_._306_._peg_._1583 or 1590_._306_._peg_._2610 or 1590_._306_._peg_._2772 or 1590_._306_._peg_._316 or 1590_._306_._peg_._3298 | -
myristoyl-lipoteichoic acid synthesis (n=24), linked, glucose substituted | 24 UDP-glucose + Myristoyllipoteichoic acid (n=24), linked, unsubstituted <=> 24 UDP + Myristoyllipoteichoic acid (n=24), linked, glucose substituted | cytosol | 2.4.1.52 | 1590_._306_._peg_._1226 or 1590_._306_._peg_._1243 or 1590_._306_._peg_._1244 or 1590_._306_._peg_._1245 | -
Protein biosynthesis | => Protein biosynthesis | cytosol | - | (1590_._306_._peg_._1499 or 1590_._306_._peg_._622) and (1590_._306_._peg_._1648 or 1590_._306_._peg_._931) and (1590_._306_._peg_._449 or 1590_._306_._peg_._978) and 1590_._306_._peg_._1000 and 1590_._306_._peg_._1001 and 1590_._306_._peg_._1002 and 1590_._306_._peg_._1003 and 1590_._306_._peg_._1004 and 1590_._306_._peg_._1005 and 1590_._306_._peg_._1006 and 1590_._306_._peg_._1007 and 1590_._306_._peg_._1008 and 1590_._306_._peg_._1009 and 1590_._306_._peg_._1013 and 1590_._306_._peg_._1014 and 1590_._306_._peg_._1016 and 1590_._306_._peg_._1028 and 1590_._306_._peg_._1029 and 1590_._306_._peg_._1089 and 1590_._306_._peg_._1090 and 1590_._306_._peg_._1091 and 1590_._306_._peg_._11 and 1590_._306_._peg_._1249 and 1590_._306_._peg_._1361 and 1590_._306_._peg_._1452 and 1590_._306_._peg_._1454 and 1590_._306_._peg_._1455 and 1590_._306_._peg_._1488 and 1590_._306_._peg_._1489 and 1590_._306_._peg_._1521 and 1590_._306_._peg_._1523 and 1590_._306_._peg_._1544 and 1590_._306_._peg_._1552 and 1590_._306_._peg_._1563 and 1590_._306_._peg_._1567 and 1590_._306_._peg_._1846 and 1590_._306_._peg_._1847 and 1590_._306_._peg_._1855 and 1590_._306_._peg_._1862 and 1590_._306_._peg_._1863 and 1590_._306_._peg_._1914 and 1590_._306_._peg_._1979 and 1590_._306_._peg_._1980 and 1590_._306_._peg_._2029 and 1590_._306_._peg_._2053 and 1590_._306_._peg_._2111 and 1590_._306_._peg_._2149 and 1590_._306_._peg_._2157 and 1590_._306_._peg_._2554 and 1590_._306_._peg_._3322 and 1590_._306_._peg_._401 and 1590_._306_._peg_._421 and 1590_._306_._peg_._457 and 1590_._306_._peg_._489 and 1590_._306_._peg_._494 and 1590_._306_._peg_._615 and 1590_._306_._peg_._616 and 1590_._306_._peg_._627 and 1590_._306_._peg_._628 and 1590_._306_._peg_._7 and 1590_._306_._peg_._9 and 1590_._306_._peg_._986 and 1590_._306_._peg_._987 and 1590_._306_._peg_._990 and 1590_._306_._peg_._991 and 1590_._306_._peg_._992 and 1590_._306_._peg_._993 and 1590_._306_._peg_._994 and 1590_._306_._peg_._995 and 1590_._306_._peg_._996 and 1590_._306_._peg_._997 and 1590_._306_._peg_._998 and 1590_._306_._peg_._999 | -
aldehyde dehydrogenase (glyoxylate, NAD) | H2O + NAD + Glyoxalate <=> NADH + 2 H+ + Oxalate | cytosol | - | 1590_._306_._peg_._65 | -
CDP-diacylglycerol synthetase (n-C16:1) | CTP + 1,2-dihexadec-9-enoyl-sn-glycerol 3-phosphate <=> PPi + H+ + CDP-1,2-dihexadec-9-enoylglycerol | cytosol | 2.7.7.41 | 1590_._306_._peg_._1909 | -
anteisopentadecanoyl-phosphatidate cytidylyltransferase | CTP + 1,2-dianteisopentadecanoyl-sn-glycerol 3-phosphate <=> PPi + H+ + CDP-1,2-dianteisopentadecanoylglycerol | cytosol | 2.7.7.41 | 1590_._306_._peg_._1909 | -
palmitoyl-lipoteichoic acid synthesis (n=24), unlinked, D-alanine substituted | 24 ATP + 24 D-Alanine + Palmitoyllipoteichoic acid (n=24), linked, unsubstituted => 24 PPi + 24 AMP + 48 H+ + Palmitoyllipoteichoic acid (n=24), linked, D-alanine substituted | cytosol | - | 1590_._306_._peg_._1879 | -
isohexadecanoyl-lipoteichoic acid synthesis (n=24), unlinked, D-alanine substituted | 24 ATP + 24 D-Alanine + Isohexadecanoyllipoteichoic acid (n=24), linked, unsubstituted => 24 PPi + 24 AMP + 48 H+ + Isohexadecanoyllipoteichoic acid (n=24), linked, D-alanine substituted | cytosol | - | 1590_._306_._peg_._1879 | -
Maltodextrin glucosidase (dextrin) | 5 H2O + Dextrin => 6 D-Glucose | cytosol | - | 1590_._306_._peg_._179 or 1590_._306_._peg_._194 or 1590_._306_._peg_._197 | -
anteisopentadecanoyl-lipoteichoic acid synthesis (n=24), linked, glucose substituted | 24 UDP-glucose + Anteisopentadecanoyllipoteichoic acid (n=24), linked, unsubstituted <=> 24 UDP + Anteisopentadecanoyllipoteichoic acid (n=24), linked, glucose substituted | cytosol | 2.4.1.52 | 1590_._306_._peg_._1226 or 1590_._306_._peg_._1243 or 1590_._306_._peg_._1244 or 1590_._306_._peg_._1245 | -
UDPglucosamine 4-epimerase | UDP-glucosamine <=> UDP-galactosamine | cytosol | 5.1.3.16 | 1590_._306_._peg_._1141 or 1590_._306_._peg_._1961 or 1590_._306_._peg_._3136 or 1590_._306_._peg_._711 | -
Arbutin 6-phosphate glucohydrolase | H2O + Arbutin-6P <=> D-glucose-6-phosphate + Quinol | cytosol | 3.2.1.86 | 1590_._306_._peg_._1370 or 1590_._306_._peg_._2528 or 1590_._306_._peg_._2529 or 1590_._306_._peg_._2737 or 1590_._306_._peg_._2845 or 1590_._306_._peg_._3160 or 1590_._306_._peg_._3163 or 1590_._306_._peg_._3175 or 1590_._306_._peg_._408 | -
trehalose 6-phosphate:phosphate b-D-glucosyltransferase | Phosphate + Trehalose 6-phosphate <=> D-glucose-6-phosphate + beta-D-Glucose 1-phosphate | cytosol | 2.4.1.216 | 1590_._306_._peg_._29 | -
6-phospho-beta-glucosidase | H2O + Salicin-6P => D-glucose-6-phosphate + Saligenin | cytosol | - | 1590_._306_._peg_._1370 or 1590_._306_._peg_._2528 or 1590_._306_._peg_._2529 or 1590_._306_._peg_._2737 or 1590_._306_._peg_._2845 or 1590_._306_._peg_._3160 or 1590_._306_._peg_._3163 or 1590_._306_._peg_._3175 or 1590_._306_._peg_._408 | -
citrate oxaloacetate-lyase (forming acetate from the pro-S carboxymethyl group of citrate) | Citrate <=> Acetate + Oxaloacetate | cytosol | 4.1.3.6 | 1590_._306_._peg_._1054 or 1590_._306_._peg_._1055 or 1590_._306_._peg_._1053 | -
ATP:erythritol 4-phosphotransferase | ATP + Phycite <=> ADP + D-Erythritol 4-phosphate | cytosol | 2.7.1.27 | 1590_._306_._peg_._354 or 1590_._306_._peg_._823 | -
3-Oxooctodecanoyl-ACP:malonyl-[acyl-carrier-protein] C-acyltransferase (decarboxylating) | hexadecanoyl-acp + Malonyl-acyl-carrierprotein- => CO2 + ACP + 3-Oxooctodecanoyl-ACP | cytosol | 2.3.1.0 | (1590_._306_._peg_._1589 or 1590_._306_._peg_._598) and 1590_._306_._peg_._1593 | -
rxn04132 | H2O + 5-Hydroxyisourate => CO2 + H+ + (R)-Allantoin | cytosol | - | - | -
L-Lactate dehydrogenase (menaquinone) | L-Lactate + Menaquinone 8 => Pyruvate + Menaquinol 8 | cytosol | 1.1.2.3 | 1590_._306_._peg_._1048 or 1590_._306_._peg_._1184 or 1590_._306_._peg_._2178 or 1590_._306_._peg_._336 or 1590_._306_._peg_._482 | -
anteisopentadecanoyl-lipoteichoic acid synthesis (n=24), unlinked, D-alanine substituted | 24 ATP + 24 D-Alanine + Anteisopentadecanoyllipoteichoic acid (n=24), linked, unsubstituted => 24 PPi + 24 AMP + 47 H+ + Anteisopentadecanoyllipoteichoic acid (n=24), linked, D-alanine substituted | cytosol | - | 1590_._306_._peg_._1879 | -
Se-Adenosylselenohomocysteine hydrolase | H2O + Se-Adenosylselenohomocysteine <=> Adenosine + Selenohomocysteine | cytosol | 3.3.1.1 | 1590_._306_._peg_._1580 | -
L-Serine hydro-lyase (adding homocysteine) | L-Serine + Selenohomocysteine <=> H2O + Selenocystathionine | cytosol | 4.2.1.22 | 1590_._306_._peg_._245 | -
ATP:protein-L-histidine N(pi)-phosphotransferase | ATP + Protein histidine <=> ADP + H+ + Protein N-pros-phosphohistidine | cytosol | 2.7.13.1 | 1590_._306_._peg_._2078 or 1590_._306_._peg_._214 or 1590_._306_._peg_._296 | -
isotetradecanoyl-lipoteichoic acid synthesis (n=24), linked, glucose substituted | 24 UDP-glucose + Isotetradecanoyllipoteichoic acid (n=24), linked, unsubstituted <=> 24 UDP + Isotetradecanoyllipoteichoic acid (n=24), linked, glucose substituted | cytosol | 2.4.1.52 | 1590_._306_._peg_._1226 or 1590_._306_._peg_._1243 or 1590_._306_._peg_._1244 or 1590_._306_._peg_._1245 | -
CDP-diacylglycerol synthetase (n-C18:1) | CTP + 1,2-dioctadec-11-enoyl-sn-glycerol 3-phosphate <=> PPi + H+ + CDP-1,2-dioctadec-11-enoylglycerol | cytosol | 2.7.7.41 | 1590_._306_._peg_._1909 | -
rxn06750 | CMP-N-acetylneuraminate + GM2 <=> CMP + H+ + GD2 | cytosol | 2.4.99.8 | 1590_._306_._peg_._1531 | -
CDP-diacylglycerol synthetase (n-C16:0) | CTP + 1,2-dihexadecanoyl-sn-glycerol 3-phosphate <=> PPi + H+ + CDP-1,2-dihexadecanoylglycerol | cytosol | 2.7.7.41 | 1590_._306_._peg_._1909 | -
PPTT | Isopentenyldiphosphate + pendp => PPi + H+ + all-trans-Hexaprenyl diphosphate | cytosol | 2.5.1.-, 2.5.1.33 | (1590_._306_._peg_._1017 or 1590_._306_._peg_._1079) or 1590_._306_._peg_._1018 | -
trans-hexaprenyltranstransferase | Isopentenyldiphosphate + all-trans-Hexaprenyl diphosphate => PPi + H+ + all-trans-Heptaprenyl diphosphate | cytosol | 2.5.1.-, 2.5.1.30 | (1590_._306_._peg_._1017 or 1590_._306_._peg_._1079) and 1590_._306_._peg_._1018 | -
rxn12008 | Isopentenyldiphosphate + all-trans-Heptaprenyl diphosphate => PPi + H+ + Farnesylfarnesylgeraniol | cytosol | 2.5.1.- | - | -
4-methyl-trans-pent-2-enoyl-ACP:NAD+ oxidoreductase (A-specific) | NADH + H+ + 4-methyl-trans-pent-2-enoyl-ACP => NAD + 4-methyl-pentanoyl-ACP | cytosol | 1.3.1.0 | 1590_._306_._peg_._1599 | -
4-methyl-pentanoyl-ACP:malonyl-[acyl-carrier-protein] C-acyltransferase (decarboxylating) | Malonyl-acyl-carrierprotein- + 4-methyl-pentanoyl-ACP => CO2 + ACP + 6-methyl-3-oxo-heptanoyl-ACP | cytosol | 2.3.1.0 | (1590_._306_._peg_._1589 or 1590_._306_._peg_._598) and 1590_._306_._peg_._1593 | -
12-methyl-trans-tridec-2-enoyl-ACP:NAD+ oxidoreductase (A-specific) | NADH + H+ + 12-methyl-trans-tridec-2-enoyl-ACP => NAD + 12-methyl-tridecanoyl-ACP | cytosol | 1.3.1.0 | 1590_._306_._peg_._1599 | -
12-methyl-tridecanoyl-ACP:malonyl-[acyl-carrier-protein] C-acyltransferase (decarboxylating) | Malonyl-acyl-carrierprotein- + 12-methyl-tridecanoyl-ACP => CO2 + ACP + 14-methyl-3-oxo-pentadecanoyl-ACP | cytosol | 2.3.1.0 | (1590_._306_._peg_._1589 or 1590_._306_._peg_._598) and 1590_._306_._peg_._1593 | -
[Protein]-L-serine epimerase | Protein serine <=> [Protein]-D-serine | cytosol | 5.1.1.16 | 1590_._306_._peg_._2103 | -
ADP:D-ribose-5-phosphate adenylyltransferase | ADP + ribose-5-phosphate <=> Phosphate + ADPribose | cytosol | 2.7.7.35 | 1590_._306_._peg_._1186 or 1590_._306_._peg_._255 | -
CMP-N-acetylneuraminate:alpha-N-acetylneuraminyl-2,3-beta-D-galactoside alpha-2,8-N-acetylneuraminyltransferase | CMP-N-acetylneuraminate + alpha-N-Acetylneuraminyl-2,3-beta-D-galactosyl-R <=> CMP + H+ + alpha-N-Acetylneuraminyl-2,8-alpha-N-acetylneuraminyl-2,3-beta-D- galactosyl-R | cytosol | 2.4.99.8 | 1590_._306_._peg_._1531 | -
isohexadecanoyl-lipoteichoic acid synthesis (n=24), linked, glucose substituted | 24 UDP-glucose + Isohexadecanoyllipoteichoic acid (n=24), linked, unsubstituted <=> 24 UDP + Isohexadecanoyllipoteichoic acid (n=24), linked, glucose substituted | cytosol | 2.4.1.52 | 1590_._306_._peg_._1226 or 1590_._306_._peg_._1243 or 1590_._306_._peg_._1244 or 1590_._306_._peg_._1245 | -
Lysolecithin 2,3-acylmutase | 3-Lysolecithin <=> 2-Lysolecithin | cytosol | 5.4.1.1 | 1590_._306_._peg_._809 | -
ADP:alpha-D-aldose-1-phosphate adenylyltransferase | ADP + beta-L-Aldose 1-phosphate <=> Phosphate + H+ + ADP-aldose | cytosol | 2.7.7.36 | 1590_._306_._peg_._1352 | -
isopentadecanoyl-phosphatidate cytidylyltransferase | CTP + 1,2-diisopentadecanoyl-sn-glycerol 3-phosphate <=> PPi + H+ + CDP-1,2-diisopentadecanoylglycerol | cytosol | 2.7.7.41 | 1590_._306_._peg_._1909 | -
Dihydrolipoamide:NAD+ oxidoreductase | NAD + Dihydrolipoamide <=> NADH + H+ + Lipoamide | cytosol | 1.8.1.4 | 1590_._306_._peg_._2000 | -
6-phospho-beta-D-glucosyl-(1->4)-D-glucose 6-phosphoglucohydrolase | H2O + cellobiose 6-phoshate => D-Glucose + D-glucose-6-phosphate | cytosol | 3.2.1.86 | (1590_._306_._peg_._1370 or 1590_._306_._peg_._2528 or 1590_._306_._peg_._2529 or 1590_._306_._peg_._2737 or 1590_._306_._peg_._2845 or 1590_._306_._peg_._3160 or 1590_._306_._peg_._3163 or 1590_._306_._peg_._3175 or 1590_._306_._peg_._408) or (1590_._306_._peg_._1370 or 1590_._306_._peg_._2528 or 1590_._306_._peg_._2529 or 1590_._306_._peg_._2737 or 1590_._306_._peg_._2845 or 1590_._306_._peg_._3160 or 1590_._306_._peg_._3163 or 1590_._306_._peg_._3175 or 1590_._306_._peg_._408) | -
8-methyl-trans-non-2-enoyl-ACP:NAD+ oxidoreductase (A-specific) | NADH + H+ + 8-methyl-trans-non-2-enoyl-ACP => NAD + 8-methyl-nonanoyl-ACP | cytosol | 1.3.1.0 | 1590_._306_._peg_._1599 | -
8-methyl-nonanoyl-ACP:malonyl-[acyl-carrier-protein] C-acyltransferase (decarboxylating) | Malonyl-acyl-carrierprotein- + 8-methyl-nonanoyl-ACP => CO2 + ACP + 10-methyl-3-oxo-undecanoyl-ACP | cytosol | 2.3.1.0 | (1590_._306_._peg_._1589 or 1590_._306_._peg_._598) and 1590_._306_._peg_._1593 | -
Undecaprenyl-diphospho-N-acetylmuramoyl-(N-acetylglucosamine)- | ATP + NH3 + Undecaprenyl-diphospho-N-acetylmuramoyl--N-acetylglucosamine-L-ala-D-glu-meso-2-6-diaminopimeloyl-D-ala-D-ala => ADP + Phosphate + H+ + Undecaprenyl-diphospho-N-acetylmuramoyl-(N-acetylglucosamine)-L-alanyl-D-glutaminyl-meso-2,6-diaminopimeloyl-D-alanyl-D-alanine | cytosol | 6.3.1.2 | 1590_._306_._peg_._1511 | -
CDP-glycerol:poly(glycerophosphate) glycerophosphotransferase | 45 CDPglycerol + N-Acetyl-beta-D-mannosaminyl-1,4-N-acetyl-D- glucosaminyldiphosphoundecaprenol <=> 45 CMP + 45 H+ + Prenol-45n teichoic acid | cytosol | 2.7.8.12 | 1590_._306_._peg_._257 | -
Poly(glycerol-phosphate) alpha-glucosyltransferase | 45 UDP-glucose + Prenol-45n teichoic acid <=> 45 UDP + Prenol-45n teichoic acid-glucose substituted | cytosol | 2.4.1.52 | 1590_._306_._peg_._1226 or 1590_._306_._peg_._1243 or 1590_._306_._peg_._1244 or 1590_._306_._peg_._1245 | -
D-alanine-poly(phosphoribitol) ligase | 45 ATP + 45 D-Alanine + Prenol-45n teichoic acid => 45 PPi + 45 AMP + 90 H+ + Prenol-45n teichoic acid-alanine substituted | cytosol | 6.1.1.13 | 1590_._306_._peg_._1879 and 1590_._306_._peg_._1881 and 1590_._306_._peg_._1882 | -
adenylate kinase (Inorganic triphosphate) | AMP + Triphosphate <=> ADP + PPi | cytosol | - | 1590_._306_._peg_._1011 | -
rxn04133 | H2O + 5-Hydroxyisourate => CO2 + H+ + Allantoin | cytosol | - | - | -
Acetamide amidohydrolase | H2O + Acetamide => NH3 + Acetate | cytosol | 3.5.1.4 | 1590_._306_._peg_._400 | -
hydrogen peroxide reductase (thioredoxin) | H2O2 + trdrd => 2 H2O + trdox | cytosol | 1.11.1.- | Thioredoxin or Thioredoxin or Thioredoxin | -
trans-Octodec-2-enoyl-ACP:NAD+ oxidoreductase (A-specific) | NADH + H+ + trans-Octodec-2-enoyl-ACP => NAD + Octodecanoyl-ACP | cytosol | 1.3.1.0 | 1590_._306_._peg_._1599 | -
2-Methylpropanoyl-CoA:oxygen 2,3-oxidoreductase | O2 + 2 Isobutyryl-CoA => 2 H2O + 2 Methacrylyl-CoA | cytosol | 1.3.99.2 | 1590_._306_._peg_._3170 or 1590_._306_._peg_._3172 | -
CDP-diacylglycerol synthetase (n-C14:0) | CTP + 1,2-ditetradecanoyl-sn-glycerol 3-phosphate <=> PPi + H+ + CDP-1,2-ditetradecanoylglycerol | cytosol | 2.7.7.41 | 1590_._306_._peg_._1909 | -
2-dehydropantoate formaldehyde-lyase (3-methyl-2-oxobutanoate-forming) | 2-Dehydropantoate <=> Formaldehyde + 3-Methyl-2-oxobutanoate | cytosol | 2.1.2.11, 4.1.2.12 | 1590_._306_._peg_._2473 | -
formaldehyde:NAD+ oxidoreductase (mycothiol-formylating) | NAD + Formaldehyde + Mycothiol <=> NADH + H+ + S-Formylmycothiol | cytosol | 1.2.1.-, 1.2.1.66 | 1590_._306_._peg_._2360 | -
rxn11584 | H2O + Aryl dialkyl phosphate <=> H+ + Phenol + Dialkyl phosphate | cytosol | 3.1.8.1 | 1590_._306_._peg_._713 | -
2-octaprenyl-6-methoxyphenol hydroxylase | O2 + 2-Octaprenyl-6-methoxyphenol => H2O + 2-Octaprenyl-6-methoxy-1,4-benzoquinone | cytosol | - | - | -
Lysophospholipase L1 (2-acylglycerophosphoglycerol, n-C18:0) (periplasm) | H+ + ocdca + Glycerophosphoglycerol => H2O + 1-Acyl-sn-glycero-3-phosphoglycerol octadecanoyl | cytosol | 3.1.1.5 | - | -
Phospholipase A2 (phosphatidylglycerol, n-C18:0) (periplasm) | H+ + ocdca + 1-Acyl-sn-glycero-3-phosphoglycerol octadecanoyl => H2O + Phosphatidylglycerol dioctadecanoyl | cytosol | 3.1.1.4 | - | -
stearoyl-cardiolipin synthase | 2 Phosphatidylglycerol dioctadecanoyl => Glycerol + Stearoylcardiolipin (B. subtilis) | cytosol | - | - | -
Squalene epoxidase, endoplasmic reticular (NAD) | H2O + NAD + Squalene 2,3-oxide => NADH + O2 + H+ + Supraene | cytosol | - | - | -
Adenosine 3',5'-bisphosphate 3'-phosphohydrolase | H2O + Adenosine 3-5-bisphosphate => Phosphate + AMP | cytosol | 3.1.3.7 | - | -
2-octaprenylphenol hydroxylase | O2 + 2 2-Octaprenylphenol => 2 2-Octaprenyl-6-hydroxyphenol | cytosol | - | - | -
TECA4S | H2O + 30 UDP-glucose + 30 UDP-N-acetyl-D-galactosamine => 30 UDP + 30 H+ + 30 UMP + tcam | cytosol | - | - | -
Lysophospholipase L2 (2-acylglycerophosphoethanolamine, n-C18:0) | H+ + Glycerophosphoethanolamine + ocdca => H2O + 2-Acyl-sn-glycero-3-phosphoethanolamine (n-C18:0) | cytosol | 3.1.1.5 | - | -
Phospholipase A1 (phosphatidylethanolamine, n-C18:0) (periplasm) | H+ + ocdca + 2-Acyl-sn-glycero-3-phosphoethanolamine (n-C18:0) => H2O + phosphatidylethanolamine dioctadecanoyl | cytosol | 3.1.1.32 | - | -
Methyltransferase | S-Adenosyl-L-methionine + Tetrahydropteroyltri-L-glutamate => S-Adenosyl-homocysteine + H+ + 5-Methyltetrahydropteroyltri-L-glutamate | cytosol | 2.1.1.- | 1590_._306_._peg_._1350 or 1590_._306_._peg_._1750 | -
S-Adenosyl-L-methionine:unsaturated-phospholipid methyltransferase (methenylating) | S-Adenosyl-L-methionine + Phospholipid olefinic fatty acid <=> S-Adenosyl-homocysteine + H+ + Phospholipid methylene fatty acid | cytosol | 2.1.1.16 | 1590_._306_._peg_._3094 | -
S-adenosylmethione:2-demthylmenaquinone methyltransferase (menaquinone 7) | S-Adenosyl-homocysteine + H+ + Menaquinone 7 => S-Adenosyl-L-methionine + 2dmmq7 | cytosol | - | - | -
1,4-dihydroxy-2-naphthoate octaprenyltransferase | NADH + CO2 + PPi + H+ + 2dmmq7 => NAD + 1-4-Dihydroxy-2-naphthoate + all-trans-Heptaprenyl diphosphate | cytosol | - | - | -
ADP:alpha-D-aldose-1-phosphate adenylyltransferase | ADP + Glucose-1-phosphate <=> Phosphate + ADPglucose | cytosol | 2.7.7.36 | 1590_._306_._peg_._1352 | -
glycogen synthase (ADPGlc) | ADPglucose + glycogen(n-1) <=> ADP + Glycogen | cytosol | 2.4.1.21 | 1590_._306_._peg_._23 | -
1,4-alpha-glucan-branching enzyme | Phosphate + Glycogen <=> Glucose-1-phosphate + glycogen(n-1) | cytosol | - | 1590_._306_._peg_._24 | -
biotin-carboxyl-carrier-protein:carbon-dioxide ligase (ADP-forming) | ATP + H2CO3 + Holo-[carboxylase] <=> ADP + Phosphate + H+ + Carboxybiotin-carboxyl-carrier protein | cytosol | 6.3.4.14 | (1590_._306_._peg_._1596 or 1590_._306_._peg_._600) and (1590_._306_._peg_._324 or 1590_._306_._peg_._840) | -
Acetyl-CoA:carbon-dioxide ligase (ADP-forming) | Acetyl-CoA + Carboxybiotin-carboxyl-carrier protein => Malonyl-CoA + Holo-[carboxylase] | cytosol | 6.4.1.2 | (1590_._306_._peg_._1597 or 1590_._306_._peg_._601) and (1590_._306_._peg_._1598 or 1590_._306_._peg_._602) | -